Fatty acid elongation in Pseudomonas putida KT2440
Subsystem of RA3 (SystemsBioinformatics/pub-data), a genome-scale metabolic model of Pseudomonas putida KT2440. It holds 18 reactions and 16 genes.

reaction | equation | compartment | EC | gene rule | PMID
butanoyl-CoA:acetyl-CoA C-butanoyltransferase | Acetyl-CoA + Butanoyl-CoA ⇌ CoA + 3-Oxohexanoyl-CoA | system | 2.3.1.9, 2.3.1.16 | PP_4636 or PP_2215 or PP_3754 or PP_2137 or PP_2051 or PP_3355 or PP_0582 | -
(S)-hydroxyhexanoyl-CoA:NAD+ oxidoreductase | NAD+ + (S)-Hydroxyhexanoyl-CoA ⇌ NADH + H+ + 3-Oxohexanoyl-CoA | system | 1.1.1.35, 1.1.1.211 | PP_2047 or PP_2136 | -
Octanoyl-CoA:acetyl-CoA C-acyltransferase | Acetyl-CoA + Octanoyl-CoA ⇌ CoA + 3-Oxodecanoyl-CoA | system | 2.3.1.16 | PP_3754 or PP_2137 or PP_2051 or PP_3355 or PP_0582 | -
(S)-hydroxydecanoyl-CoA:NAD+ oxidoreductase | NAD+ + (S)-Hydroxydecanoyl-CoA ⇌ NADH + H+ + 3-Oxodecanoyl-CoA | system | 1.1.1.35, 1.1.1.211 | PP_2047 | -
Lauroyl-CoA:acetyl-CoA C-acyltransferase | Acetyl-CoA + Lauroyl-CoA ⇌ CoA + 3-Oxotetradecanoyl-CoA | system | 2.3.1.16 | PP_3754 or PP_2137 or PP_2051 or PP_3355 or PP_0582 | -
(S)-3-Hydroxytetradecanoyl-CoA:NAD+ oxidoreductase | NAD+ + (S)-3-Hydroxytetradecanoyl-CoA ⇌ NADH + 3-Oxotetradecanoyl-CoA | system | 1.1.1.35, 1.1.1.211 | PP_2047 or PP_2136 | -
myristoyl-CoA:acetylCoA C-myristoyltransferase | Acetyl-CoA + Tetradecanoyl-CoA ⇌ CoA + 3-Oxopalmitoyl-CoA | system | 2.3.1.16, 2.3.1.155 | PP_3754 or PP_2137 or PP_2051 or PP_3355 or PP_0582 | -
(S)-3-Hydroxyhexadecanoyl-CoA:NAD+ oxidoreductase | NAD+ + (S)-3-Hydroxyhexadecanoyl-CoA ⇌ NADH + H+ + 3-Oxopalmitoyl-CoA | system | 1.1.1.35, 1.1.1.211 | PP_2047 or PP_2136 | -
(S)-3-Hydroxydodecanoyl-CoA hydro-lyase | (S)-3-Hydroxydodecanoyl-CoA ⇌ H2O + 2-trans-Dodecenoyl-CoA | system | 4.2.1.17, 4.2.1.74 | PP_2136 or PP_2217 or PP_3491 or PP_3726 or PP_3284 or PP_4030 or PP_1412 or PP_3732 | -
(S)-3-Hydroxyhexadecanoyl-CoA hydro-lyase | (S)-3-Hydroxyhexadecanoyl-CoA ⇌ H2O + trans-Hexadec-2-enoyl-CoA | system | 4.2.1.17, 4.2.1.74 | PP_2136 or PP_2217 or PP_3491 or PP_3726 or PP_3284 or PP_4030 or PP_1412 or PP_3732 | -
(S)-3-Hydroxytetradecanoyl-CoA hydro-lyase | (S)-3-Hydroxytetradecanoyl-CoA ⇌ H2O + trans-Tetradec-2-enoyl-CoA | system | 4.2.1.17, 4.2.1.74 | PP_2136 or PP_2217 or PP_3491 or PP_3726 or PP_3284 or PP_4030 or PP_1412 or PP_3732 | -
(S)-3-hydroxydodecanoyl-CoA:NAD+ oxidoreductase | NAD+ + (S)-3-Hydroxydodecanoyl-CoA ⇌ NADH + H+ + 3-Oxododecanoyl-CoA | system | 1.1.1.35, 1.1.1.211 | PP_2047 or PP_2136 | -
Decanoyl-CoA:acetyl-CoA C-acyltransferase | Acetyl-CoA + Decanoyl-CoA ⇌ CoA + 3-Oxododecanoyl-CoA | system | 2.3.1.16 | PP_3754 or PP_2137 or PP_2051 or PP_3355 or PP_0582 | -
(S)-Hydroxydecanoyl-CoA hydro-lyase | (S)-Hydroxydecanoyl-CoA ⇌ H2O + trans-Dec-2-enoyl-CoA | system | 4.2.1.17, 4.2.1.74 | PP_2136 or PP_2217 or PP_3491 or PP_3726 or PP_3284 or PP_4030 or PP_1412 or PP_3732 | -
(S)-hydroxyoctanoyl-CoA:NAD+ oxidoreductase | NAD+ + (S)-3-Hydroxyoctanoyl-CoA ⇌ NADH + H+ + 3-Oxooctanoyl-CoA | system | 1.1.1.35, 1.1.1.211 | PP_2047 or PP_2136 | -
Hexanoyl-CoA:acetyl-CoA C-acyltransferase | Acetyl-CoA + Hexanoyl-CoA ⇌ CoA + 3-Oxooctanoyl-CoA | system | 2.3.1.16 | PP_3754 or PP_2137 or PP_2051 or PP_3355 or PP_0582 | -
(S)-Hydroxyoctanoyl-CoA hydro-lyase | (S)-3-Hydroxyoctanoyl-CoA ⇌ H2O + trans-Oct-2-enoyl-CoA | system | 4.2.1.17, 4.2.1.74 | PP_2136 or PP_2217 or PP_3491 or PP_3726 or PP_3284 or PP_4030 or PP_1412 or PP_3732 | -
(S)-Hydroxyhexanoyl-CoA hydro-lyase | (S)-Hydroxyhexanoyl-CoA ⇌ H2O + trans-Hex-2-enoyl-CoA | system | 4.2.1.17, 4.2.1.74 | PP_2136 or PP_2217 or PP_3491 or PP_3726 or PP_3284 or PP_4030 or PP_1412 or PP_3732 | -

Genes: PP_4636, PP_2215, PP_3754, PP_2137, PP_2051, PP_3355, PP_0582, PP_2136, PP_2217, PP_3491, PP_3726, PP_3284, PP_4030, PP_1412, PP_3732, PP_2047